Cardiolipin Biosynthesis CL(13:0/i-19:0/i-24:0/25:0) (SMP0273035)

Organism: Mus musculus
Category: Metabolite Pathway / Metabolic

Description
Cardiolipin (CL) is an important component of the inner mitochondrial membrane where it constitutes about 20% of the total lipid composition. It is essential for the optimal function of numerous enzymes that are involved in mitochondrial energy metabolism (Wikipedia). Cardiolipin biosynthesis occurs mainly in the mitochondria, but there also exists an alternative synthesis route for CDP-diacylglycerol that takes place in the endoplasmic reticulum. This second route may supplement this pathway. All membrane-localized enzymes are coloured dark green in the image. First, dihydroxyacetone phosphate (or glycerone phosphate) from glycolysis is used by the cytosolic enzyme glycerol-3-phosphate dehydrogenase [NAD(+)] to synthesize sn-glycerol 3-phosphate. Second, the mitochondrial outer membrane enzyme glycerol-3-phosphate acyltransferase esterifies an acyl-group to the sn-1 position of sn-glycerol 3-phosphate to form 1-acyl-sn-glycerol 3-phosphate (lysophosphatidic acid or LPA). Third, the enzyme 1-acyl-sn-glycerol-3-phosphate acyltransferase converts LPA into phosphatidic acid (PA or 1,2-diacyl-sn-glycerol 3-phosphate) by esterifying an acyl-group to the sn-2 position of the glycerol backbone. PA is then transferred to the inner mitochondrial membrane to continue cardiolipin synthesis. Fourth, magnesium-dependent phosphatidate cytidylyltransferase catalyzes the conversion of PA into CDP-diacylglycerol. Fifth, CDP-diacylglycerol--glycerol-3-phosphate 3-phosphatidyltransferase synthesizes phosphatidylglycerophosphate (PGP). Sixth, phosphatidylglycerophosphatase and protein-tyrosine phosphatase dephosphorylates PGP to form phosphatidylglycerol (PG). Last, cardiolipin synthase catalyzes the synthesis of cardiolipin by transferring a phosphatidyl group from a second CDP-diacylglycerol to PG. It requires a divalent metal cation cofactor.

References
PMID 3027100, PMID 3755721, PMID 3015943, PMID 1721057, PMID 16682971, PMID 16141072